A KEGG organism pathway
Organism: Azoarcus sp. KH32C (Prokaryotes > Bacteria > Betaproteobacteria > Azoarcus)
Projected from a reference pathway through KEGG orthologs, so not all of it need apply to this organism.

## Genes
* mutS (AZKH_2438): DNA mismatch repair protein [K03555]
* mutL (AZKH_3497): putative DNA mismatch repair protein [K03572]
* uvrD (AZKH_1276): ATP-dependent DNA helicase [K03657; EC 5.6.2.4]
* AZKH_3409: ATP-dependent DNA helicase [K03657; EC 5.6.2.4]
* xseA (AZKH_3249): exodeoxyribonuclease VII, large subunit [K03601; EC 3.1.11.6]
* xseB (AZKH_1189): exodeoxyribonuclease VII, small subunit [K03602; EC 3.1.11.6]
* recJ (AZKH_2027): exodeoxyribonuclease VII, single-stranded DNA-specific exonuclease [K07462; EC 3.1.-.-]
* ssb (AZKH_1400): single-strand DNA-binding protein [K03111]
* ssb (AZKH_3967): single-strand DNA-binding protein [K03111]
* dnaE (AZKH_1282): DNA polymerase III, alpha subunit [K02337; EC 2.7.7.7]
* dnaN (AZKH_0002): DNA polymerase III, beta subunit [K02338; EC 2.7.7.7]
* dnaX (AZKH_0853): DNA polymerase III, gamma/tau subunits [K02343; EC 2.7.7.7]
* holA (AZKH_1272): DNA polymerase III, delta subunit [K02340; EC 2.7.7.7]
* holB (AZKH_2883): DNA polymerase III, delta prime subunit [K02341; EC 2.7.7.7]
* dnaQ (AZKH_0299): DNA polymerase III, epsilon subunit [K02342; EC 2.7.7.7]
* dnaQ (AZKH_1351): DNA polymerase III, epsilon subunit [K02342; EC 2.7.7.7]
* dnaQ (AZKH_1723): DNA polymerase III, epsilon subunit [K02342; EC 2.7.7.7]
* dnaQ (AZKH_1726): DNA polymerase III, epsilon subunit [K02342; EC 2.7.7.7]
* dnaQ (AZKH_2436): DNA polymerase III, epsilon subunit [K02342; EC 2.7.7.7]
* dnaQ (AZKH_2962): DNA polymerase III, epsilon subunit [K02342; EC 2.7.7.7]
* dnaQ (AZKH_p0109): DNA polymerase III, epsilon subunit [K02342; EC 2.7.7.7]
* holC (AZKH_1644): DNA polymerase III, chi subunit [K02339; EC 2.7.7.7]
* lig (AZKH_2800): NAD-dependent DNA ligase [K01972; EC 6.5.1.2]

Name of this pathway: Mismatch repair - Azoarcus sp. KH32C
KEGG pathway aza03430
Class: Genetic Information Processing > Replication and repair
